Metabolic pathways - Ectopseudomonas mendocina ymp (part 7 of 9)
KEGG pathway pmy01100
Organism: Ectopseudomonas mendocina ymp (Prokaryotes > Bacteria > other Gammaproteobacteria > Ectopseudomonas)
The steps and any description are KEGG's general ones. This genome's genes are matched to them by orthology.

Further reactions
  Hydroxypyruvate <=> 2-Hydroxy-3-oxopropanoate (R01394, EC 5.3.1.22). Catalysed by hydroxypyruvate isomerase: Pmen_2770, Pmen_3195.
  Glycine <=> L-Threonine. L-Threonine <=> Glycine + Acetaldehyde (R00751, EC 4.1.2.48). Catalysed by threonine aldolase: Pmen_2904, Pmen_4134.
  Ammonia <=> Carbamoyl phosphate. ATP + Ammonia + HCO3- <=> ADP + Carbamoyl phosphate + H2O (R00150, EC 2.7.2.2). Catalysed by carbamate kinase: Pmen_1106.
  Oxaloacetate <=> Pyruvate. Oxaloacetate <=> Pyruvate + CO2 (R00217, EC 4.1.1.112). Catalysed by oxaloacetate decarboxylase: Pmen_0689.
  Pyruvate <=> (S)-Lactate. (S)-Lactate + 2 Ferricytochrome c <=> Pyruvate + 2 Ferrocytochrome c + 2 H+ (R00196, EC 1.1.2.3). Catalysed by L-lactate dehydrogenase (cytochrome): Pmen_3635.
  Acetate <=> Acetyl adenylate. ATP + Acetate <=> Diphosphate + Acetyl adenylate (R00316, EC 6.2.1.1). Catalysed by acetyl-CoA synthetase: Pmen_3109, Pmen_3595.
  Acetyl adenylate <=> Acetyl-CoA. Acetyl adenylate + CoA <=> AMP + Acetyl-CoA (R00236, EC 6.2.1.1). Catalysed by acetyl-CoA synthetase: Pmen_3109, Pmen_3595.
  Acetaldehyde <=> Acetate. Acetaldehyde + NAD+ + H2O <=> Acetate + NADH + H+ (R00710, EC 1.2.1.3). Catalysed by aldehyde dehydrogenase (NAD+): Pmen_0440.
  Acetaldehyde <=> Acetate. Acetaldehyde + NADP+ + H2O <=> Acetate + NADPH + H+ (R00711, EC 1.2.1.-). Catalysed by aldehyde dehydrogenase: Pmen_1964.
  Methylphosphonate <=> alpha-D-Ribose 1-methylphosphonate 5-triphosphate. ATP + Methylphosphonate <=> alpha-D-Ribose 1-methylphosphonate 5-triphosphate + Adenine (R10185, EC 2.7.8.37). Catalysed by alpha-D-ribose 1-methylphosphonate 5-triphosphate synthase subunit PhnL: Pmen_2881; alpha-D-ribose 1-methylphosphonate 5-triphosphate synthase subunit PhnI: Pmen_2884; alpha-D-ribose 1-methylphosphonate 5-triphosphate synthase subunit PhnH: Pmen_2885; alpha-D-ribose 1-methylphosphonate 5-triphosphate synthase subunit PhnG: Pmen_2886.
  alpha-D-Ribose 1-methylphosphonate 5-triphosphate <=> alpha-D-Ribose 1-methylphosphonate 5-phosphate. alpha-D-Ribose 1-methylphosphonate 5-triphosphate + H2O <=> alpha-D-Ribose 1-methylphosphonate 5-phosphate + Diphosphate (R10186, EC 3.6.1.63). Catalysed by alpha-D-ribose 1-methylphosphonate 5-triphosphate diphosphatase: Pmen_2880.
  alpha-D-Ribose 1-methylphosphonate 5-phosphate <=> alpha-D-Ribose 1,2-cyclic phosphate 5-phosphate. alpha-D-Ribose 1-methylphosphonate 5-phosphate + S-Adenosyl-L-methionine + Reduced acceptor <=> alpha-D-Ribose 1,2-cyclic phosphate 5-phosphate + Methane + L-Methionine + 5'-Deoxyadenosine + Acceptor (R10204, EC 4.7.1.1). Catalysed by alpha-D-ribose 1-methylphosphonate 5-phosphate C-P lyase: Pmen_2883.
  alpha-D-Ribose 1,2-cyclic phosphate 5-phosphate <=> D-Ribose 1,5-bisphosphate. alpha-D-Ribose 1,2-cyclic phosphate 5-phosphate + H2O <=> D-Ribose 1,5-bisphosphate (R10205, EC 3.1.4.55). Catalysed by phosphoribosyl 1,2-cyclic phosphate phosphodiesterase: Pmen_2878.
  D-Ribose 1,5-bisphosphate <=> 5-Phospho-alpha-D-ribose 1-diphosphate. D-Ribose 1,5-bisphosphate + ATP <=> 5-Phospho-alpha-D-ribose 1-diphosphate + ADP (R06836, EC 2.7.4.23). Catalysed by ribose 1,5-bisphosphokinase: Pmen_2879.
  (S)-Lactate <=> Lactoyl-CoA. Lactoyl-CoA + Propanoate <=> (S)-Lactate + Propanoyl-CoA (R01449, EC 2.8.3.1). Catalysed by propionate CoA-transferase: Pmen_4049.
  Pyruvate <=> Acetyl-CoA. Pyruvate + CoA + NAD+ <=> Acetyl-CoA + CO2 + NADH + H+ (R00209, EC 1.2.1.104). Catalysed by pyruvate dehydrogenase E1 component: Pmen_0576; dihydrolipoyl dehydrogenase: Pmen_1104, Pmen_2501; pyruvate dehydrogenase E2 component (dihydrolipoyllysine-residue acetyltransferase): Pmen_0575.
  Pyruvate <=> (R)-Lactate. (R)-Lactate + NAD+ <=> Pyruvate + NADH + H+ (R00704, EC 1.1.1.28). Catalysed by D-lactate dehydrogenase (quinone): Pmen_3636; D-lactate dehydrogenase: Pmen_1729.
  L-Cysteate <=> 3-Sulfopyruvate. L-Cysteate + 2-Oxoglutarate <=> 3-Sulfopyruvate + L-Glutamate (R02433, EC 2.6.1.1). Catalysed by aspartate aminotransferase: Pmen_3114.
  D-Alanine <=> D-Alanyl-D-alanine. ATP + 2 D-Alanine <=> ADP + Orthophosphate + D-Alanyl-D-alanine (R01150, EC 6.3.2.4). Catalysed by D-alanine-D-alanine ligase: Pmen_0924.
  Pyruvate <=> Mercaptopyruvate. Mercaptopyruvate + Thioredoxin <=> Hydrogen sulfide + Pyruvate + Thioredoxin disulfide (R03105, EC 2.8.1.2). Catalysed by thiosulfate/3-mercaptopyruvate sulfurtransferase: Pmen_0622, Pmen_1769, Pmen_4335.
  D-Cysteine <=> Pyruvate. D-Cysteine + H2O <=> Hydrogen sulfide + Ammonia + Pyruvate (R01874, EC 4.4.1.15). Catalysed by D-cysteine desulfhydrase: Pmen_2010.
  Pyruvate <=> Acetate. Pyruvate + Ubiquinone + H2O <=> Acetate + Ubiquinol + CO2 (R03145, EC 1.2.5.1). Catalysed by pyruvate dehydrogenase (quinone): Pmen_2355.
  3-Sulfinylpyruvate <=> 3-Sulfino-L-alanine. 3-Sulfino-L-alanine + 2-Oxoglutarate <=> 3-Sulfinylpyruvate + L-Glutamate (R02619, EC 2.6.1.1). Catalysed by aspartate aminotransferase: Pmen_3114.
  L-Cysteine + [Enzyme]-cysteine <=> [Enzyme]-S-sulfanylcysteine. [Enzyme]-cysteine + L-Cysteine <=> [Enzyme]-S-sulfanylcysteine + L-Alanine (R07460, EC 2.8.1.7). Catalysed by cysteine desulfurase: Pmen_3511.
  Pyruvate <=> (R)-Lactate. (R)-Lactate + Quinone <=> Pyruvate + Hydroquinone (R11591, EC 1.1.5.12). Catalysed by D-lactate dehydrogenase (quinone): Pmen_3636.
  Mercaptopyruvate <=> L-Cysteine. L-Cysteine + 2-Oxoglutarate <=> Mercaptopyruvate + Glutamate (R00896, EC 2.6.1.1). Catalysed by aspartate aminotransferase: Pmen_3114.
  Methylglyoxal <=> Hydroxyacetone. Methylglyoxal + NADPH + H+ <=> Hydroxyacetone + NADP+ (R02528, EC 1.1.1.-). Catalysed by NADP-dependent alcohol dehydrogenase: Pmen_3065.
  Phosphoenolpyruvate <=> Pyruvate. Nucleoside triphosphate + Pyruvate <=> NDP + Phosphoenolpyruvate (R02320, EC 2.7.1.40). Catalysed by pyruvate kinase: Pmen_2773, Pmen_3261.
  Oxaloacetate <=> L-Aspartate. L-Aspartate + H2O + Oxygen <=> Oxaloacetate + Ammonia + Hydrogen peroxide (R00357, EC 1.4.3.16). Catalysed by L-aspartate oxidase: Pmen_1466.
  Oxaloacetate <=> Pyruvate. Oxaloacetate + 2 Sodium cation <=> Pyruvate + CO2 + 2 Sodium cation (R12212, EC 7.2.4.2). Catalysed by oxaloacetate decarboxylase (Na+ extruding) subunit alpha: Pmen_2893; oxaloacetate decarboxylase (Na+ extruding) subunit gamma: Pmen_2894; carboxybiotin decarboxylase: Pmen_2892.
  Glyoxylate <=> Glycolate. Glycolate + NAD+ <=> Glyoxylate + NADH + H+ (R00717, EC 1.1.1.29). Catalysed by glycerate dehydrogenase: Pmen_3664.
  2-Oxoglutarate <=> Succinyl-CoA. 2-Oxoglutarate + CoA + NAD+ <=> Succinyl-CoA + CO2 + NADH + H+ (R08549, EC 1.2.1.105). Catalysed by 2-oxoglutarate dehydrogenase E1 component: Pmen_2503; dihydrolipoyl dehydrogenase: Pmen_1104, Pmen_2501; 2-oxoglutarate dehydrogenase E2 component (dihydrolipoamide succinyltransferase): Pmen_2502.
  D-Glutamate <=> D-Glutamine. D-Glutamine + H2O <=> D-Glutamate + Ammonia (R01579, EC 3.5.1.2). Catalysed by glutaminase: Pmen_0139.
  5'-Methylthioadenosine <=> 5'-S-Methyl-5'-thioinosine. 5'-Methylthioadenosine + H2O <=> 5'-S-Methyl-5'-thioinosine + Ammonia (R09660, EC 3.5.4.31). Catalysed by 5-methylthioadenosine/S-adenosylhomocysteine deaminase: Pmen_1846.
  5'-S-Methyl-5'-thioinosine <=> S-Methyl-5-thio-D-ribose 1-phosphate. 5'-S-Methyl-5'-thioinosine + Orthophosphate <=> Hypoxanthine + S-Methyl-5-thio-D-ribose 1-phosphate (R09668, EC 2.4.2.44). Catalysed by 5'-methylthioinosine phosphorylase: Pmen_1591.
  2-Methylpropanoyl-CoA <=> 2-Methylprop-2-enoyl-CoA. 2-Methylpropanoyl-CoA + Acceptor <=> 2-Methylprop-2-enoyl-CoA + Reduced acceptor (R02661, EC 1.3.8.1, 1.3.8.7). Catalysed by butyryl-CoA dehydrogenase: Pmen_2037; acyl-CoA dehydrogenase: Pmen_0599, Pmen_2439, Pmen_2640.
  2-Methylprop-2-enoyl-CoA <=> (S)-3-Hydroxyisobutyryl-CoA. 2-Methylprop-2-enoyl-CoA + H2O <=> (S)-3-Hydroxyisobutyryl-CoA (R04224, EC 4.2.1.17). Catalysed by 3-hydroxyacyl-CoA dehydrogenase / enoyl-CoA hydratase / 3-hydroxybutyryl-CoA epimerase: Pmen_2590; 3-hydroxyacyl-CoA dehydrogenase / enoyl-CoA hydratase / 3-hydroxybutyryl-CoA epimerase / enoyl-CoA isomerase: Pmen_1580.
  (S)-Methylmalonate semialdehyde <=> Propanoyl-CoA. (S)-Methylmalonate semialdehyde + CoA + NAD+ <=> Propanoyl-CoA + CO2 + NADH + H+ (R00935, EC 1.2.1.27). Catalysed by malonate-semialdehyde dehydrogenase (acetylating) / methylmalonate-semialdehyde dehydrogenase: Pmen_0414, Pmen_1377, Pmen_3694, Pmen_4593.
  (S)-Methylmalonate semialdehyde <=> Methylmalonate. (S)-Methylmalonate semialdehyde + NAD+ + H2O <=> Methylmalonate + NADH + H+ (R03869, EC 1.2.1.3). Catalysed by aldehyde dehydrogenase (NAD+): Pmen_0440.
  (S)-Methylmalonate semialdehyde <=> L-3-Aminoisobutanoate. L-Alanine + (S)-Methylmalonate semialdehyde <=> Pyruvate + L-3-Aminoisobutanoate (R04187, EC 2.6.1.18). Catalysed by beta-alanine--pyruvate transaminase: Pmen_3695.
  2-Methylpropanoyl-CoA <=> [Dihydrolipoyllysine-residue (2-methylpropanoyl)transferase] S-(2-methylpropanoyl)dihydrolipoyllysine. 2-Methylpropanoyl-CoA + Enzyme N6-(dihydrolipoyl)lysine <=> CoA + [Dihydrolipoyllysine-residue (2-methylpropanoyl)transferase] S-(2-methylpropanoyl)dihydrolipoyllysine (R02662, EC 2.3.1.168). Catalysed by 2-oxoisovalerate dehydrogenase E2 component (dihydrolipoyl transacylase): Pmen_3245.
  D-Phenylalanine <=> Phenylpyruvate. D-Phenylalanine + H2O + Quinone <=> Phenylpyruvate + Ammonia + Hydroquinone (R01374, EC 1.4.5.1). Catalysed by D-amino-acid dehydrogenase: Pmen_0245.
  Phenylpyruvate <=> 2-Hydroxyphenylacetate. Phenylpyruvate + Oxygen <=> 2-Hydroxyphenylacetate + CO2 (R01372, EC 1.13.11.27). Catalysed by 4-hydroxyphenylpyruvate dioxygenase: Pmen_1696.
  2-Phenylacetamide <=> Phenylacetic acid. 2-Phenylacetamide + H2O <=> Phenylacetic acid + Ammonia (R02540, EC 3.5.1.4). Catalysed by amidase: Pmen_1657.
  L-Phenylalanine <=> 2-Phenylacetamide. L-Phenylalanine + Oxygen <=> 2-Phenylacetamide + CO2 (R00698, EC 1.11.1.21). Catalysed by catalase-peroxidase: Pmen_3881.
  L-Phenylalanine <=> L-Tyrosine. Tetrahydrobiopterin + L-Phenylalanine + Oxygen <=> Dihydrobiopterin + L-Tyrosine + H2O (R01795, EC 1.14.16.1). Catalysed by phenylalanine-4-hydroxylase: Pmen_3112.
  (S)-4-Hydroxymandelate <=> 4-Hydroxyphenylglyoxylate. (S)-4-Hydroxymandelate + Oxygen <=> 4-Hydroxyphenylglyoxylate + Hydrogen peroxide (R06633, EC 1.1.3.46). Catalysed by 4-hydroxymandelate oxidase: Pmen_0804.
  Mandelonitrile <=> Prunasin. Prunasin + H2O <=> Mandelonitrile + D-Glucose (R02558, EC 3.2.1.21). Catalysed by beta-glucosidase: Pmen_3237.
  Prunasin <=> Amygdalin. Prunasin + D-Glucose <=> Amygdalin + H2O (R02985, EC 3.2.1.21). Catalysed by beta-glucosidase: Pmen_3237.
  Quercetin <=> Isoquercitrin. Isoquercitrin + H2O <=> Quercetin + beta-D-Glucose (R13065, EC 3.2.1.21). Catalysed by beta-glucosidase: Pmen_3237.
  4-Coumaryl alcohol <=> p-Hydroxyphenyl lignin (R04007, EC 1.11.1.21). Catalysed by catalase-peroxidase: Pmen_3881.
  Coniferyl alcohol <=> Guaiacyl lignin (R02596, EC 1.11.1.21). Catalysed by catalase-peroxidase: Pmen_3881.
  Sinapyl alcohol <=> Syringyl lignin (R03919, EC 1.11.1.21). Catalysed by catalase-peroxidase: Pmen_3881.
  Itaconate <=> Itaconyl-CoA. ATP + Itaconate + CoA <=> ADP + Orthophosphate + Itaconyl-CoA (R02404, EC 6.2.1.5). Catalysed by succinyl-CoA synthetase alpha subunit: Pmen_2499; succinyl-CoA synthetase beta subunit: Pmen_2500.
  Glycerone phosphate <=> Methylglyoxal. Glycerone phosphate <=> Methylglyoxal + Orthophosphate (R01016, EC 4.2.3.3). Catalysed by methylglyoxal synthase: Pmen_1310.
  GTP <=> GMP. GTP + H2O <=> GMP + Diphosphate (R00426, EC 3.6.1.9). Catalysed by nucleoside triphosphate diphosphatase: Pmen_1736.
  GTP <=> Guanosine 3'-diphosphate 5'-triphosphate. ATP + GTP <=> AMP + Guanosine 3'-diphosphate 5'-triphosphate (R00429, EC 2.7.6.5). Catalysed by GTP pyrophosphokinase: Pmen_1735; GTP diphosphokinase / guanosine-3',5'-bis(diphosphate) 3'-diphosphatase: Pmen_4390.
  Guanosine 3'-diphosphate 5'-triphosphate <=> Guanosine 3',5'-bis(diphosphate). Guanosine 3'-diphosphate 5'-triphosphate + H2O <=> Guanosine 3',5'-bis(diphosphate) + Orthophosphate (R03409, EC 3.6.1.11, 3.6.1.40). Catalysed by exopolyphosphatase / guanosine-5'-triphosphate,3'-diphosphate pyrophosphatase: Pmen_0301.
  Guanosine 3',5'-bis(diphosphate) <=> GDP. Guanosine 3',5'-bis(diphosphate) + H2O <=> GDP + Diphosphate (R00336, EC 3.1.7.2). Catalysed by GTP diphosphokinase / guanosine-3',5'-bis(diphosphate) 3'-diphosphatase: Pmen_4390.
  GDP <=> GTP. GTP + Pyruvate <=> GDP + Phosphoenolpyruvate (R00430, EC 2.7.1.40). Catalysed by pyruvate kinase: Pmen_2773, Pmen_3261.
  GTP <=> 3',5'-Cyclic GMP. GTP <=> 3',5'-Cyclic GMP + Diphosphate (R00434, EC 4.6.1.1). Catalysed by adenylate cyclase: Pmen_1823; adenylate cyclase, class 1: Pmen_0273.
  Guanine <=> GMP. GMP + Diphosphate <=> Guanine + 5-Phospho-alpha-D-ribose 1-diphosphate (R01229, EC 2.4.2.22, 2.4.2.8). Catalysed by hypoxanthine phosphoribosyltransferase: Pmen_0947; xanthine phosphoribosyltransferase: Pmen_0251.
  Xanthine <=> Xanthosine 5'-phosphate. Xanthosine 5'-phosphate + Diphosphate <=> Xanthine + 5-Phospho-alpha-D-ribose 1-diphosphate (R02142, EC 2.4.2.22, 2.4.2.8). Catalysed by hypoxanthine phosphoribosyltransferase: Pmen_0947; xanthine phosphoribosyltransferase: Pmen_0251.
  Xanthosine 5'-phosphate <=> Xanthosine. Xanthosine 5'-phosphate + H2O <=> Xanthosine + Orthophosphate (R02719, EC 3.1.3.5). Catalysed by 5'-nucleotidase: Pmen_2548; 5'/3'-nucleotidase: Pmen_3024; 5'-nucleotidase / UDP-sugar diphosphatase: Pmen_1038.
  Xanthosine <=> Xanthine. Xanthosine + Orthophosphate <=> Xanthine + alpha-D-Ribose 1-phosphate (R02297, EC 2.4.2.1). Catalysed by purine/pyrimidine-nucleoside phosphorylase: Pmen_2513.
  dGTP <=> dGMP. dGTP + H2O <=> dGMP + Diphosphate (R01855, EC 3.6.1.-). Catalysed by XTP/dITP diphosphohydrolase: Pmen_4158.
  dGTP <=> Deoxyguanosine. dGTP + H2O <=> Deoxyguanosine + Triphosphate (R01856, EC 3.1.5.1). Catalysed by dGTPase: Pmen_3004.
  Deoxyguanosine <=> dGMP. dGMP + H2O <=> Deoxyguanosine + Orthophosphate (R01968, EC 3.1.3.5, 3.1.3.89). Catalysed by 5'-nucleotidase: Pmen_2548; 5'/3'-nucleotidase: Pmen_3024; 5'-nucleotidase: Pmen_3991; 5'-nucleotidase / UDP-sugar diphosphatase: Pmen_1038.
  Dihydrofolate <=> Folate. Dihydrofolate + NAD+ <=> Folate + NADH + H+ (R02235, EC 1.5.1.3). Catalysed by dihydrofolate reductase: Pmen_4209.
  Folate <=> Tetrahydrofolate. Tetrahydrofolate + 2 NAD+ <=> Folate + 2 NADH + 2 H+ (R00937, EC 1.5.1.3). Catalysed by dihydrofolate reductase: Pmen_4209.
  Tetrahydrofolate <=> 10-Formyltetrahydrofolate. 10-Formyltetrahydrofolate + H2O <=> Formate + Tetrahydrofolate (R00944, EC 3.5.1.10). Catalysed by formyltetrahydrofolate deformylase: Pmen_3312, Pmen_3457, Pmen_3470, Pmen_4127.
  Folinic acid <=> 5,10-Methenyltetrahydrofolate. ATP + Folinic acid + H+ <=> ADP + Orthophosphate + 5,10-Methenyltetrahydrofolate (R02301, EC 6.3.3.2). Catalysed by 5-formyltetrahydrofolate cyclo-ligase: Pmen_0321.
  Tetrahydrofolate <=> 10-Formyltetrahydrofolate. L-Methionyl-tRNA + 10-Formyltetrahydrofolate <=> Tetrahydrofolate + N-Formylmethionyl-tRNA (R03940, EC 2.1.2.9). Catalysed by methionyl-tRNA formyltransferase: Pmen_0054.
  Tetrahydrofolate <=> 5,10-Methenyltetrahydrofolate. 5'-Phosphoribosylglycinamide + 5,10-Methenyltetrahydrofolate + H2O <=> 5'-Phosphoribosyl-N-formylglycinamide + Tetrahydrofolate (R04326, EC 2.1.2.2). Catalysed by phosphoribosylglycinamide formyltransferase 1: Pmen_2997.
  Folate <=> Tetrahydrofolate. Tetrahydrofolate + 2 NADP+ <=> Folate + 2 NADPH + 2 H+ (R00940, EC 1.5.1.3). Catalysed by dihydrofolate reductase: Pmen_4209.
  Dihydrofolate <=> Folate. Dihydrofolate + NADP+ <=> Folate + NADPH + H+ (R02236, EC 1.5.1.3). Catalysed by dihydrofolate reductase: Pmen_4209.
  Thiosulfate <=> Sulfite. Thiosulfate + Cyanide ion <=> Sulfite + Thiocyanate (R01931, EC 2.8.1.1). Catalysed by thiosulfate/3-mercaptopyruvate sulfurtransferase: Pmen_0622, Pmen_1769, Pmen_4335; thiosulfate sulfurtransferase: Pmen_2246, Pmen_4016; thiosulfate sulfurtransferase: Pmen_2592.
  P1,P4-Bis(5'-adenosyl)tetraphosphate <=> ADP. P1,P4-Bis(5'-adenosyl)tetraphosphate + H2O <=> 2 ADP (R00125, EC 3.6.1.41). Catalysed by bis(5'-nucleosyl)-tetraphosphatase (symmetrical): Pmen_4015.
  AMP <=> Adenine. AMP + H2O <=> Adenine + D-Ribose 5-phosphate (R00182, EC 3.2.2.4). Catalysed by AMP nucleosidase: Pmen_3750; pyrimidine/purine-5'-nucleotide nucleosidase: Pmen_0422.
  Adenosine <=> Adenine. Adenosine + Orthophosphate <=> Adenine + alpha-D-Ribose 1-phosphate (R01561, EC 2.4.2.1). Catalysed by purine-nucleoside/S-methyl-5'-thioadenosine phosphorylase / adenosine deaminase: Pmen_0970; purine/pyrimidine-nucleoside phosphorylase: Pmen_2513.
  AMP <=> Adenine. AMP + Diphosphate <=> Adenine + 5-Phospho-alpha-D-ribose 1-diphosphate (R00190, EC 2.4.2.7). Catalysed by adenine phosphoribosyltransferase: Pmen_2616.
  ATP <=> AMP. ATP + H2O <=> AMP + Diphosphate (R00087, EC 3.6.1.9). Catalysed by nucleoside triphosphate diphosphatase: Pmen_1736.
  ATP <=> 3',5'-Cyclic AMP. ATP <=> 3',5'-Cyclic AMP + Diphosphate (R00089, EC 4.6.1.1). Catalysed by adenylate cyclase: Pmen_1823; adenylate cyclase, class 1: Pmen_0273.
  3',5'-Cyclic AMP <=> AMP. 3',5'-Cyclic AMP + H2O <=> AMP (R00191, EC 3.1.4.53). Catalysed by 3',5'-cyclic-AMP phosphodiesterase: Pmen_0606.
  dATP <=> dADP. dATP + Pyruvate <=> dADP + Phosphoenolpyruvate (R01138, EC 2.7.1.40). Catalysed by pyruvate kinase: Pmen_2773, Pmen_3261.
  dADP <=> dAMP. ATP + dAMP <=> ADP + dADP (R01547, EC 2.7.4.3). Catalysed by adenylate kinase: Pmen_3359.
  dAMP <=> Deoxyadenosine. dAMP + H2O <=> Deoxyadenosine + Orthophosphate (R02088, EC 3.1.3.5, 3.1.3.89). Catalysed by 5'-nucleotidase: Pmen_2548; 5'/3'-nucleotidase: Pmen_3024; 5'-nucleotidase: Pmen_3991; 5'-nucleotidase / UDP-sugar diphosphatase: Pmen_1038.
  Methanesulfonic acid <=> Sulfite. Methanesulfonic acid + Reduced FMN + Oxygen <=> FMN + Sulfite + H2O + Formaldehyde (R10206, EC 1.14.14.34, 1.14.14.5). Catalysed by FMN reductase: Pmen_4324; alkanesulfonate monooxygenase: Pmen_4322.
  L-Methionine <=> L-Methionine S-oxide. L-Methionine + Thioredoxin disulfide + H2O <=> L-Methionine S-oxide + Thioredoxin (R02025, EC 1.8.4.14). Catalysed by L-methionine (R)-S-oxide reductase: Pmen_1913.
  Cob(I)yrinate a,c diamide <=> Adenosyl cobyrinate a,c diamide. Cob(I)yrinate a,c diamide + ATP <=> Adenosyl cobyrinate a,c diamide + Triphosphate (R05220, EC 2.5.1.17). Catalysed by cob(I)alamin adenosyltransferase: Pmen_0935; cob(I)alamin adenosyltransferase: Pmen_1750.
  1-(5'-Phosphoribosyl)-5-amino-4-imidazolecarboxamide <=> 5-Amino-4-imidazolecarboxyamide. 1-(5'-Phosphoribosyl)-5-amino-4-imidazolecarboxamide + Diphosphate <=> 5-Amino-4-imidazolecarboxyamide + 5-Phospho-alpha-D-ribose 1-diphosphate (R04378, EC 2.4.2.7). Catalysed by adenine phosphoribosyltransferase: Pmen_2616.
  Hypoxanthine <=> Adenine. Adenine + H2O <=> Hypoxanthine + Ammonia (R01244, EC 3.5.4.2). Catalysed by adenine deaminase: Pmen_3706.
  IMP <=> Hypoxanthine. IMP + Diphosphate <=> Hypoxanthine + 5-Phospho-alpha-D-ribose 1-diphosphate (R01132, EC 2.4.2.8). Catalysed by hypoxanthine phosphoribosyltransferase: Pmen_0947.
  Dimethylallyl diphosphate <=> tRNA containing 6-isopentenyladenosine. Dimethylallyl diphosphate + tRNA adenine <=> Diphosphate + tRNA containing 6-isopentenyladenosine (R01122, EC 2.5.1.75). Catalysed by tRNA dimethylallyltransferase: Pmen_0634.
  3-Methyl-2-oxobutanoic acid <=> L-Valine. L-Valine + Pyruvate <=> 3-Methyl-2-oxobutanoic acid + L-Alanine (R01215, EC 2.6.1.66). Catalysed by alanine-synthesizing transaminase: Pmen_2522.
  3-Methyl-2-oxobutanoic acid <=> L-Valine. L-Valine + H2O + NAD+ <=> 3-Methyl-2-oxobutanoic acid + Ammonia + NADH + H+ (R01434, EC 1.4.1.9). Catalysed by leucine dehydrogenase: Pmen_2875, Pmen_3248.
  3-Methyl-2-oxobutanoic acid <=> [Dihydrolipoyllysine-residue (2-methylpropanoyl)transferase] S-(2-methylpropanoyl)dihydrolipoyllysine. 3-Methyl-2-oxobutanoic acid + Enzyme N6-(lipoyl)lysine <=> [Dihydrolipoyllysine-residue (2-methylpropanoyl)transferase] S-(2-methylpropanoyl)dihydrolipoyllysine + CO2 (R01701, EC 1.2.4.4). Catalysed by 2-oxoisovalerate dehydrogenase E1 component subunit alpha: Pmen_3247; 2-oxoisovalerate dehydrogenase E1 component subunit beta: Pmen_3246.
  2-Oxobutanoate <=> 2-(alpha-Hydroxypropyl)thiamine diphosphate. 2-Oxobutanoate + Thiamin diphosphate <=> 2-(alpha-Hydroxypropyl)thiamine diphosphate + CO2 (R10996, EC 1.2.4.4). Catalysed by 2-oxoisovalerate dehydrogenase E1 component subunit alpha: Pmen_3247; 2-oxoisovalerate dehydrogenase E1 component subunit beta: Pmen_3246.
  2-(alpha-Hydroxypropyl)thiamine diphosphate <=> Enzyme N6-(S-propyldihydrolipoyl)lysine. 2-(alpha-Hydroxypropyl)thiamine diphosphate + Enzyme N6-(lipoyl)lysine <=> Enzyme N6-(S-propyldihydrolipoyl)lysine + Thiamin diphosphate (R10997, EC 1.2.4.4). Catalysed by 2-oxoisovalerate dehydrogenase E1 component subunit alpha: Pmen_3247; 2-oxoisovalerate dehydrogenase E1 component subunit beta: Pmen_3246.
  (S)-3-Methyl-2-oxopentanoic acid <=> L-Isoleucine. L-Isoleucine + NAD+ + H2O <=> (S)-3-Methyl-2-oxopentanoic acid + Ammonia + NADH + H+ (R02196, EC 1.4.1.9). Catalysed by leucine dehydrogenase: Pmen_2875, Pmen_3248.
  (S)-3-Methyl-2-oxopentanoic acid <=> [Dihydrolipoyllysine-residue (2-methylpropanoyl)transferase] S-(2-methylbutanoyl)dihydrolipoyllysine. (S)-3-Methyl-2-oxopentanoic acid + Enzyme N6-(lipoyl)lysine <=> [Dihydrolipoyllysine-residue (2-methylpropanoyl)transferase] S-(2-methylbutanoyl)dihydrolipoyllysine + CO2 (R04225, EC 1.2.4.4). Catalysed by 2-oxoisovalerate dehydrogenase E1 component subunit alpha: Pmen_3247; 2-oxoisovalerate dehydrogenase E1 component subunit beta: Pmen_3246.
  (S)-2-Methylbutanoyl-CoA <=> [Dihydrolipoyllysine-residue (2-methylpropanoyl)transferase] S-(2-methylbutanoyl)dihydrolipoyllysine. (S)-2-Methylbutanoyl-CoA + Enzyme N6-(dihydrolipoyl)lysine <=> CoA + [Dihydrolipoyllysine-residue (2-methylpropanoyl)transferase] S-(2-methylbutanoyl)dihydrolipoyllysine (R03174, EC 2.3.1.168). Catalysed by 2-oxoisovalerate dehydrogenase E2 component (dihydrolipoyl transacylase): Pmen_3245.
  D-Fructose <=> D-Fructose 6-phosphate. ATP + D-Fructose <=> ADP + D-Fructose 6-phosphate (R00760, EC 2.7.1.4). Catalysed by fructokinase: Pmen_4474.
  D-Fructose 1-phosphate <=> Glycerone phosphate. D-Fructose 1-phosphate <=> Glycerone phosphate + D-Glyceraldehyde (R02568, EC 4.1.2.13). Catalysed by fructose-bisphosphate aldolase, class II: Pmen_0462.
  D-Fructose 1-phosphate <=> D-Fructose 1,6-bisphosphate. ATP + D-Fructose 1-phosphate <=> ADP + D-Fructose 1,6-bisphosphate (R13203, EC 2.7.1.56). Catalysed by 1-phosphofructokinase: Pmen_0787.
  D-Fructose <=> D-Fructose 1-phosphate. Protein N(pi)-phospho-L-histidine + D-Fructose <=> Protein histidine + D-Fructose 1-phosphate (R03232, EC 2.7.1.202). Catalysed by fructose PTS system EIIBC or EIIC component: Pmen_0788.
  alpha-D-Glucose <=> beta-D-Glucose (R01602, EC 5.1.3.3). Catalysed by aldose 1-epimerase: Pmen_3306.
  beta-D-Glucose <=> beta-D-Glucose 6-phosphate. ATP + beta-D-Glucose <=> ADP + beta-D-Glucose 6-phosphate (R01600, EC 2.7.1.2). Catalysed by glucokinase: Pmen_1147.
  CTP <=> CMP. CTP + H2O <=> CMP + Diphosphate (R00515, EC 3.6.1.9, 3.6.1.-). Catalysed by nucleoside triphosphate diphosphatase: Pmen_1736; nucleoside triphosphate pyrophosphatase: Pmen_0859.
  CMP <=> Cytosine. CMP + H2O <=> Cytosine + D-Ribose 5-phosphate (R00510, EC 3.2.2.10). Catalysed by pyrimidine/purine-5'-nucleotide nucleosidase: Pmen_0422.
  CMP <=> Cytidine. CMP + H2O <=> Cytidine + Orthophosphate (R00511, EC 3.1.3.5). Catalysed by 5'-nucleotidase: Pmen_2548; 5'/3'-nucleotidase: Pmen_3024; 5'-nucleotidase / UDP-sugar diphosphatase: Pmen_1038.
  Uracil <=> Cytosine. Cytosine + H2O <=> Uracil + Ammonia (R00974, EC 3.5.4.1). Catalysed by cytosine/creatinine deaminase: Pmen_3834.
  Cytidine <=> Cytosine. Cytidine + Orthophosphate <=> Cytosine + alpha-D-Ribose 1-phosphate (R02296, EC 2.4.2.2). Catalysed by purine/pyrimidine-nucleoside phosphorylase: Pmen_2513.
  CDP <=> CMP. ATP + CMP <=> ADP + CDP (R00512, EC 2.7.4.25). Catalysed by CMP/dCMP kinase: Pmen_1853.
  dCTP <=> dUTP. dCTP + H2O <=> dUTP + Ammonia (R02325, EC 3.5.4.13). Catalysed by dCTP deaminase: Pmen_1408.
  dUDP <=> dUMP. ATP + dUMP <=> ADP + dUDP (R02098, EC 2.7.4.9). Catalysed by dTMP kinase: Pmen_1633.
  Glutaconyl-1-CoA <=> Crotonoyl-CoA. Glutaconyl-1-CoA <=> Crotonoyl-CoA + CO2 (R03028, EC 1.3.8.6, 7.2.4.5). Catalysed by carboxybiotin decarboxylase: Pmen_2892.
  D-Serine <=> Pyruvate. D-Serine <=> Pyruvate + Ammonia (R00221, EC 4.3.1.18). Catalysed by D-serine dehydratase: Pmen_3266.
  L-Serine <=> Dehydroalanine. L-Serine <=> Dehydroalanine + H2O (R00590, EC 4.3.1.17). Catalysed by L-serine dehydratase: Pmen_4547.
  L-Serine <=> 5,10-Methylenetetrahydromethanopterin. L-Serine + 5,6,7,8-Tetrahydromethanopterin <=> 5,10-Methylenetetrahydromethanopterin + Glycine + H2O (R09099, EC 2.1.2.1). Catalysed by glycine hydroxymethyltransferase: Pmen_0759, Pmen_1344, Pmen_4132.
  D-Glycerate <=> 2-Hydroxy-3-oxopropanoate. D-Glycerate + NAD+ <=> 2-Hydroxy-3-oxopropanoate + NADH + H+ (R01745, EC 1.1.1.60). Catalysed by 2-hydroxy-3-oxopropionate reductase: Pmen_2771.
  D-Glycerate <=> 2-Hydroxy-3-oxopropanoate. D-Glycerate + NADP+ <=> 2-Hydroxy-3-oxopropanoate + NADPH + H+ (R01747, EC 1.1.1.60). Catalysed by 2-hydroxy-3-oxopropionate reductase: Pmen_2771.
  N-Acetyl-D-glucosamine <=> N-Acetyl-alpha-D-glucosamine 1-phosphate. N-Acetyl-D-glucosamine + ATP <=> N-Acetyl-alpha-D-glucosamine 1-phosphate + ADP (R08968, EC 2.7.1.162, 2.7.1.-). Catalysed by N-acetylmuramate 1-kinase: Pmen_4009.
  Chitobiose <=> N-Acetyl-D-glucosamine. Chitobiose + H2O <=> 2 N-Acetyl-D-glucosamine (R00022, EC 3.2.1.52). Catalysed by beta-N-acetylhexosaminidase: Pmen_1590.
  Uroporphyrinogen I <=> Coproporphyrinogen I. Uroporphyrinogen I <=> Coproporphyrinogen I + 4 CO2 (R04972, EC 4.1.1.37). Catalysed by uroporphyrinogen decarboxylase: Pmen_0552.
  Protoporphyrin <=> Magnesium protoporphyrin. ATP + Protoporphyrin + Magnesium cation + H2O <=> ADP + Orthophosphate + Magnesium protoporphyrin + 2 H+ (R03877, EC 6.6.1.1). Catalysed by magnesium chelatase subunit I: Pmen_4585.
  Heme <=> Heme O. Heme + H2O + trans,trans-Farnesyl diphosphate <=> Heme O + Diphosphate (R07411, EC 2.5.1.141). Catalysed by heme o synthase: Pmen_0150.
  Heme O <=> Heme A. Heme O + H2O + 2 Acceptor <=> Heme A + 2 Reduced acceptor (R07412, EC 1.17.99.9). Catalysed by heme a synthase: Pmen_0149.
  Hydroxyproline <=> L-1-Pyrroline-3-hydroxy-5-carboxylate. Hydroxyproline + NAD+ <=> L-1-Pyrroline-3-hydroxy-5-carboxylate + NADH + H+ (R03291, EC 1.5.1.2). Catalysed by pyrroline-5-carboxylate reductase: Pmen_4151.
  Hydroxyproline <=> L-1-Pyrroline-3-hydroxy-5-carboxylate. Hydroxyproline + NADP+ <=> L-1-Pyrroline-3-hydroxy-5-carboxylate + NADPH + H+ (R03293, EC 1.5.1.2). Catalysed by pyrroline-5-carboxylate reductase: Pmen_4151.
  alpha-D-Ribose 1-phosphate <=> D-Ribose 5-phosphate (R01057, EC 5.4.2.2). Catalysed by phosphomannomutase / phosphoglucomutase: Pmen_4379.
  UMP <=> UTP. UTP + H2O <=> UMP + Diphosphate (R00662, EC 3.6.1.9, 3.6.1.-). Catalysed by nucleoside triphosphate diphosphatase: Pmen_1736; nucleoside triphosphate pyrophosphatase: Pmen_0859; UTP pyrophosphatase: Pmen_0466.
  UMP <=> Uridine. UMP + H2O <=> Uridine + Orthophosphate (R00963, EC 3.1.3.5). Catalysed by 5'-nucleotidase: Pmen_2548; 5'/3'-nucleotidase: Pmen_3024; 5'-nucleotidase / UDP-sugar diphosphatase: Pmen_1038.
